De Novo Triacylglycerol Biosynthesis TG(22:0/15:0/15:0) (SMP0026594, PW027469)

Organism: Homo sapiens
Category: Metabolic

Description:
A triglyceride (TG, triacylglycerol, TAG, or triacylglyceride) is an ester derived from glycerol and three fatty acids. Triglycerides are the main constituents of body fat in humans and other animals, as well as vegetable fat. They are also present in the blood to enable the bidirectional transference of adipose fat and blood glucose from the liver, and are a major component of human skin oils. (Wikipedia) De novo biosynthesis of triglycerides is also known as the phosphatidic acid pathway, and it is mainly associated with the liver and adipose tissue. All membrane-localized enzymes are coloured dark green in the image. First, dihydroxyacetone phosphate (or glycerone phosphate) from glycolysis is used by the cytosolic enzyme glycerol-3-phosphate dehydrogenase [NAD(+)] to synthesize sn-glycerol 3-phosphate. Second, the mitochondrial outer membrane enzyme glycerol-3-phosphate acyltransferase esterifies an acyl-group to the sn-1 position of sn-glycerol 3-phosphate to form 1-acyl-sn-glycerol 3-phosphate (lysophosphatidic acid or LPA). The next three steps are localized to the endoplasmic reticulum membrane. The enzyme 1-acyl-sn-glycerol-3-phosphate acyltransferase converts LPA into phosphatidic acid (1,2-diacyl-sn-glycerol 3-phosphate) by esterifying an acyl-group to the sn-2 position of the glycerol backbone. Next, magnesium-dependent phosphatidate phosphatase catalyzes the conversion of phosphatidic acid into diacylglycerol. Last, the enzyme diacylglycerol O-acyltransferase synthesizes triacylglycerol from diacylglycerol and a fatty acyl-CoA.

Reactions and transport:
1. NADH + Dihydroxyacetone phosphate + Hydrogen Ion => NAD + Glycerol 3-phosphate; catalyst: Glycerol-3-phosphate dehydrogenase [NAD(+)], cytoplasmic (GPD1)
2. Docosanoyl-CoA + Glycerol 3-phosphate => Coenzyme A + LPA(22:0/0:0); catalyst: Glycerol-3-phosphate acyltransferase 1, mitochondrial (GPAM)
3. Pentadecanoyl-CoA + LPA(22:0/0:0) => Coenzyme A + PA(22:0/15:0); catalyst: 1-acyl-sn-glycerol-3-phosphate acyltransferase alpha (AGPAT1)
4. Water + PA(22:0/15:0) => DG(22:0/15:0/0:0) + Phosphate; catalyst: Phosphatidate phosphatase LPIN1 (LPIN1)
5. DG(22:0/15:0/0:0) + Pentadecanoyl-CoA => Coenzyme A + TG(22:0/15:0/15:0); catalyst: Diacylglycerol O-acyltransferase 1 (DGAT1)

Linked pathways:
Glycolysis via Dihydroxyacetone phosphate

Proteins:
Glycerol-3-phosphate acyltransferase 1, mitochondrial (GPAM, Q9HCL2); Glycerol-3-phosphate dehydrogenase [NAD(+)], cytoplasmic (GPD1, P21695); 1-acyl-sn-glycerol-3-phosphate acyltransferase alpha (AGPAT1, Q99943); Diacylglycerol O-acyltransferase 1 (DGAT1, O75907); Phosphatidate phosphatase LPIN1 (LPIN1, Q14693)

Metabolites:
Coenzyme A; DG(22:0/15:0/0:0); Dihydroxyacetone phosphate; Docosanoyl-CoA; Glycerol 3-phosphate; Hydrogen Ion; LPA(22:0/0:0); NAD; NADH; PA(22:0/15:0); Pentadecanoyl-CoA; Phosphate; TG(22:0/15:0/15:0); Water

References:
PMID 18238778, PMID 21873652, PMID 16214399, PMID 8944226, PMID 24549054, PMID 7772607, PMID 14702039, PMID 17974005